One subsystem of Lactobacillus crispatus 125-2-CHN (Tjmoutinho/Lactobacillus), a genome-scale metabolic model of Lactobacillus crispatus: 8 reactions and 8 genes.
The model file names no subsystems; reactions are grouped by the subsystem or pathway that their identifiers have in BiGG, VMH, KEGG or MetaCyc, so a group may be only a fragment of its pathway.

1. sn-Glycero-3-phosphocholine glycerophosphohydrolase, EC 3.1.4.2, 3.1.4.46
   H2O + Glycerophosphocholine → H+ + Glycerol-3-phosphate + Choline  (cytosol)
   Genes: 575595_._3_._peg_._1812 or 575595_._3_._peg_._1825 or 575595_._3_._peg_._2052

2. sn-Glycerol-3-phosphate:NADP+ 2-oxidoreductase, EC 1.1.1.94
   NADP + Glycerol-3-phosphate ⇌ NADPH + H+ + Glycerone-phosphate  (cytosol)
   Genes: 575595_._3_._peg_._111 or 575595_._3_._peg_._111

3. sn-Glycerol-3-phosphate:NAD+ 2-oxidoreductase, EC 1.1.1.8, 1.1.1.94
   NAD + Glycerol-3-phosphate ⇌ NADH + H+ + Glycerone-phosphate  (cytosol)
   Genes: 575595_._3_._peg_._111 or 575595_._3_._peg_._111

4. sn-Glycero-3-phosphoethanolamine glycerophosphohydrolase, EC 3.1.4.2, 3.1.4.46
   H2O + Glycerophosphoethanolamine ⇌ H+ + Glycerol-3-phosphate + Aminoethanol  (cytosol)
   Genes: 575595_._3_._peg_._1812 or 575595_._3_._peg_._1825 or 575595_._3_._peg_._2052

5. CTP:sn-glycerol-3-phosphate cytidylyltransferase, EC 2.7.7.39
   CTP + Glycerol-3-phosphate ⇌ PPi + CDPglycerol  (cytosol)
   Genes: 575595_._3_._peg_._2038

6. ethanolamine ammonia-lyase (acetaldehyde-forming), EC 4.3.1.7
   Aminoethanol ⇌ NH3 + Acetaldehyde  (cytosol)
   Genes: 575595_._3_._peg_._1127

7. ATP:choline phosphotransferase, EC 2.7.1.32
   ATP + Choline ⇌ ADP + H+ + Phosphocholine  (cytosol)
   Genes: 575595_._3_._peg_._415

8. CTP:ethanolamine-phosphate cytidylyltransferase, EC 2.7.7.14
   CTP + Phosphoethanolamine ⇌ PPi + CDPethanolamine  (cytosol)
   Genes: 575595_._3_._peg_._807

Genes: 575595_._3_._peg_._1127, 575595_._3_._peg_._111, 575595_._3_._peg_._1812, 575595_._3_._peg_._1825, 575595_._3_._peg_._2052, 575595_._3_._peg_._807, 575595_._3_._peg_._415, 575595_._3_._peg_._2038

Subsystem: Glycerophospholipid metabolism